1262988.0 (lanl/friendlyNets): Reactions with no subsystem (part 1 of 2)
Organism: Firmicutes bacterium CAG:95
224 reactions and 173 genes.

reaction | equation | compartment | EC | gene rule | PMID
FACOAL160(ISO) | fa6 + ATP + CoA => AMP + fa6coa + PPi | cytosol | 6.2.1.3 | CDF08021.1 | -
DNA replication | => DNA replication | cytosol | - | (CDF07179.1 and CDF07135.1 and (CDF06673.1 or CDF08197.1) and (CDF06591.1 or CDF06209.1) and CDF08653.1 and CDF07139.1 and CDF06118.1 and CDF06435.1 and CDF06912.1 and CDF07140.1 and CDF08654.1 and CDF07136.1 and CDF07080.1 and CDF07738.1 and CDF06584.1) or CDF06891.1 or CDF07237.1 | -
biomass | 0.00719528 Siroheme + 0.00719528 Mn2+ + 0.0544956 L-Tryptophan + 0.0251172 Phosphatidylglycerol dioctadecanoyl + 0.00309563 Stearoyllipoteichoic acid (n=24), linked, unsubstituted + 0.00309563 Stearoyllipoteichoic acid (n=24), linked, glucose substituted + 0.0251172 phosphatidylethanolamine dioctadecanoyl + 0.00719528 Heme + 0.0251172 Stearoylcardiolipin (B. subtilis) + 0.00309563 Stearoyllipoteichoic acid (n=24), linked, N-acetyl-D-glucosamine + 0.00309563 tcam + 0.00719528 Ca2+ + 0.00719528 GSH + 0.00719528 Zn2+ + 0.00309563 Stearoyllipoteichoic acid (n=24), linked, D-alanine substituted + 0.00719528 Cl- + 0.0116907 dGTP + 0.00719528 S-Adenosyl-L-methionine + 0.409331 Glycine + 0.176189 L-Phenylalanine + RNA transcription + Protein biosynthesis + 0.161028 L-Proline + 0.00719528 Calomide + 0.00719528 Tetrahydrofolate + 0.00719528 FAD + 0.0151845 TTP + 0.0424026 GTP + 0.00309563 glycerol teichoic acid (n=45), linked, unsubstituted + 0.11104 L-Tyrosine + 0.186842 L-Threonine + 0.267561 L-Alanine + 0.00719528 Sulfate + 0.0261242 CTP + 0.261005 L-Glutamine + 41.2914 ATP + 0.00719528 NADP + 0.056954 L-Cysteine + 0.00719528 Fe2+ + 0.00719528 BIOT + 0.193398 L-Arginine + 0.00719528 Putrescine + 0.34746 L-Leucine + 0.00719528 UDP-N-acetylglucosamine + 0.00719528 CoA + 0.00719528 ACP + 0.00719528 Spermidine + 0.148326 L-Aspartate + 0.00719528 TPP + 0.00309563 glycerol teichoic acid (n=45), linked, D-ala substituted + 0.00719528 Mg + 0.00309563 Bactoprenyl diphosphate + 0.00719528 NAD + DNA replication + 0.261005 L-Glutamate + 0.00309563 Peptidoglycan polymer (n subunits) + 0.0151845 dATP + 0.00719528 FMN + 0.00719528 K+ + 0.216753 L-Serine + 0.00719528 Menaquinone 8 + 0.307716 L-Valine + 0.148326 L-Asparagine + 41.257 H+ + 0.0819482 L-Histidine + 0.113498 L-Methionine + 0.0116907 dCTP + 0.00719528 Riboflavin + 0.270429 L-Isoleucine + 0.0282247 UTP + 0.00719528 5-Methyltetrahydrofolate + 0.00719528 fe3 + 0.323695 L-Lysine + 0.00719528 10-Formyltetrahydrofolate + 0.00309563 glycerol teichoic acid (n=45), linked, glucose substituted + 0.00719528 Ubiquinone-8 + 0.00719528 Co2+ + 0.00719528 Cu2+ + 0.00719528 Pyridoxal phosphate + 0.00719528 2-Demethylmenaquinone 8 => 0.00719528 Cobinamide + 0.00719528 apo-ACP + Biomass + 41.2498 Phosphate + 0.00719528 Dimethylbenzimidazole + 41.257 ADP + 0.0123825 Peptidoglycan polymer (n-1 subunits) + 45.354 H2O + 0.184897 PPi | cytosol | - | - | -
Teichoic acid (glucose substituted) export | Prenol-45n teichoic acid-glucose substituted + Peptidoglycan polymer (n-1 subunits) <=> glycerol teichoic acid (n=45), linked, glucose substituted + H+ + Undecaprenylphosphate | cytosol | 3.6.3.40 | (CDF08094.1 or CDF08093.1) and CDF08095.1 | -
Teichoic acid (unsubstituted) export | Prenol-45n teichoic acid + Peptidoglycan polymer (n-1 subunits) <=> glycerol teichoic acid (n=45), linked, unsubstituted + H+ + Undecaprenylphosphate | cytosol | 3.6.3.40 | (CDF08094.1 or CDF08093.1) and CDF08095.1 | -
Teichoic acid (D-alanine substituted) export | Prenol-45n teichoic acid-alanine substituted + Peptidoglycan polymer (n-1 subunits) <=> glycerol teichoic acid (n=45), linked, D-ala substituted + H+ + Undecaprenylphosphate | cytosol | 3.6.3.40 | (CDF08094.1 or CDF08093.1) and CDF08095.1 | -
Peptidoglycan subunit synthesis | Undecaprenyl-diphospho-N-acetylmuramoyl--N-acetylglucosamine-L-ala-D-glu-meso-2-6-diaminopimeloyl-D-ala-D-ala + Peptidoglycan polymer (n-1 subunits) <=> Bactoprenyl diphosphate + Peptidoglycan polymer (n subunits) | cytosol | - | CDF07655.1 | -
aminopeptidase | gly-asp-L + H2O <=> Glycine + L-Aspartate | cytosol | 3.4.13.18 | CDF06732.1 or CDF08314.1 | -
Gly-Phe aminopeptidase | Gly-Phe + H2O <=> L-Phenylalanine + Glycine | cytosol | 3.4.11.2 | CDF06732.1 or CDF08314.1 | -
aminopeptidase | H2O + L-alanylglycine <=> L-Alanine + Glycine | cytosol | 3.4.13.18 | CDF06732.1 or CDF08314.1 | -
Gly-Try aminopeptidase | Gly-Tyr + H2O <=> L-Tyrosine + Glycine | cytosol | 3.4.11.2 | CDF06732.1 or CDF08314.1 | -
aminopeptidase | Gly-Gln + H2O <=> Glycine + L-Glutamine | cytosol | 3.4.13.18 | CDF06732.1 or CDF08314.1 | -
Gly-Cys aminopeptidase | Gly-Cys + H2O <=> Glycine + L-Cysteine | cytosol | 3.4.11.2 | CDF06732.1 or CDF08314.1 | -
methionyl aminopeptidase | gly-glu-L + H2O <=> L-Glutamate + Glycine | cytosol | - | CDF06732.1 or CDF08314.1 | -
10-Formyltetrahydrofolate:L-glutamate ligase (ADP-forming) | 10-Formyltetrahydrofolate + ATP + L-Glutamate => 10-Formyl-THF-L-glutamate + ADP + Phosphate + H+ | cytosol | 6.3.2.12, 6.3.2.17 | (CDF05998.1 or CDF08044.1) and (CDF05998.1 or CDF08044.1) | -
methionyl aminopeptidase | H2O + ala-L-glu-L <=> L-Glutamate + L-Alanine | cytosol | - | CDF06732.1 or CDF08314.1 | -
methionyl aminopeptidase | H2O + ala-L-Thr-L <=> L-Threonine + L-Alanine | cytosol | - | CDF06732.1 or CDF08314.1 | -
aminopeptidase | Ala-Gln + H2O <=> L-Alanine + L-Glutamine | cytosol | 3.4.13.18 | CDF06732.1 or CDF08314.1 | -
aminopeptidase | H2O + ala-L-asp-L <=> L-Alanine + L-Aspartate | cytosol | 3.4.13.18 | CDF06732.1 or CDF08314.1 | -
aminopeptidase | Ala-His + H2O <=> L-Alanine + L-Histidine | cytosol | 3.4.13.18 | CDF06732.1 or CDF08314.1 | -
methionyl aminopeptidase | met-L-ala-L + H2O + H+ <=> L-Alanine + L-Methionine | cytosol | - | CDF06732.1 or CDF08314.1 | -
aminopeptidase | H2O + Gly-Met <=> Glycine + L-Methionine | cytosol | 3.4.13.18 | CDF06732.1 or CDF08314.1 | -
Gly-Leu aminopeptidase | Gly-Leu + H2O <=> Glycine + L-Leucine | cytosol | 3.4.11.2 | CDF06732.1 or CDF08314.1 | -
methionyl aminopeptidase | H2O + gly-asn-L <=> Glycine + L-Asparagine | cytosol | - | CDF06732.1 or CDF08314.1 | -
O-Succinyl-L-homoserine succinate-lyase (adding cysteine) | Cystathionine + Succinate + H+ <=> L-Cysteine + O-Succinyl-L-homoserine | cytosol | 2.5.1.48 | CDF06375.1 | -
Lysophospholipase L1 (2-acylglycerophosphoethanolamine, n-C16:1) (periplasm) | 1-Acyl-sn-glycero-3-phosphoethanolamine hexadec-9-enoyl + H2O <=> Glycerophosphoethanolamine + hexadecenoate + H+ | cytosol | 3.1.1.5 | CDF08584.1 | -
Lysophospholipase L2 (2-acylglycerophosphoethanolamine, n-C12:0) | 2-Acyl-sn-glycero-3-phosphoethanolamine dodecanoyl + H2O <=> H+ + Glycerophosphoethanolamine + ddca | cytosol | 3.1.1.5 | CDF08584.1 | -
Lysophospholipase L1 (2-acylglycerophosphoethanolamine, n-C18:1) (periplasm) | L-2-Lysophosphatidylethanolamine + H2O <=> H+ + Glycerophosphoethanolamine + octadecenoate | cytosol | 3.1.1.5 | CDF08584.1 | -
Lysophospholipase L2 (2-acylglycerophosphoethanolamine, n-C16:0) | 2-Acyl-sn-glycero-3-phosphoethanolamine (n-C16:0) + H2O <=> Palmitate + H+ + Glycerophosphoethanolamine | cytosol | 3.1.1.5 | CDF08584.1 | -
Lysophospholipase L1 (2-acylglycerophosphotidate, n-C16:0) (periplasm) | 1-hexadecanoyl-sn-glycerol 3-phosphate + H2O <=> 2 H+ + Glycerol-3-phosphate + Palmitate | cytosol | 3.1.1.5 | CDF08584.1 | -
isopentadecanoyl-CDPdiacylglycerol:sn-glycerol-3-phosphate 3-phosphatidyltransferase | Glycerol-3-phosphate + CDP-1,2-diisopentadecanoylglycerol <=> Diisopentadecanoylphosphatidylglycerophosphate + CMP | cytosol | 2.7.8.5 | CDF07863.1 | -
Lysophospholipase L2 (2-acylglycerophosphotidate, n-C12:0) | 2-dodecanoyl-sn-glycerol 3-phosphate + H2O <=> ddca + 2 H+ + Glycerol-3-phosphate | cytosol | 3.1.1.5 | CDF08584.1 | -
Lysophospholipase L1 (2-acylglycerophosphotidate, n-C12:0) (periplasm) | 1-dodecanoyl-sn-glycerol 3-phosphate + H2O <=> H+ + Glycerol-3-phosphate + ddca | cytosol | 3.1.1.5 | CDF08584.1 | -
Lysophospholipase L2 (2-acylglycerophosphotidate, n-C18:1) | 2-octadec-11-enoyl-sn-glycerol 3-phosphate + H2O <=> octadecenoate + 2 H+ + Glycerol-3-phosphate | cytosol | 3.1.1.5 | CDF08584.1 | -
Lysophospholipase L1 (2-acylglycerophosphotidate, n-C18:1) (periplasm) | 1-octadec-11-enoyl-sn-glycerol 3-phosphate + H2O <=> 2 H+ + Glycerol-3-phosphate + octadecenoate | cytosol | 3.1.1.5 | CDF08584.1 | -
anteisopentadecanoyl-CDPdiacylglycerol:sn-glycerol-3-phosphate 3-phosphatidyltransferase | CDP-1,2-dianteisopentadecanoylglycerol + Glycerol-3-phosphate <=> Dianteisopentadecanoylphosphatidylglycerophosphate + CMP | cytosol | 2.7.8.5 | CDF07863.1 | -
Phosphatidylglycerol synthase (n-C16:0) | CDP-1,2-dihexadecanoylglycerol + Glycerol-3-phosphate <=> Phosphatidylglycerophosphate dihexadecanoyl + CMP | cytosol | 2.7.8.5 | CDF07863.1 | -
Phosphatidylglycerol synthase (n-C18:1) | CDP-1,2-dioctadec-11-enoylglycerol + Glycerol-3-phosphate <=> Phosphatidylglycerophosphate dioctadec-11-enoyl + CMP | cytosol | 2.7.8.5 | CDF07863.1 | -
Lysophospholipase L2 (2-acylglycerophosphotidate, n-C18:0) | 2-octadecanoyl-sn-glycerol 3-phosphate + H2O <=> ocdca + 2 H+ + Glycerol-3-phosphate | cytosol | 3.1.1.5 | CDF08584.1 | -
Lysophospholipase L1 (2-acylglycerophosphotidate, n-C18:0) (periplasm) | 1-octadecanoyl-sn-glycerol 3-phosphate + H2O <=> H+ + Glycerol-3-phosphate + ocdca | cytosol | 3.1.1.5 | CDF08584.1 | -
isohexadecanoyl-CDPdiacylglycerol:sn-glycerol-3-phosphate 3-phosphatidyltransferase | Glycerol-3-phosphate + CDP-1,2-diisohexadecanoylglycerol <=> Diisohexadecanoylphosphatidylglycerophosphate + CMP | cytosol | 2.7.8.5 | CDF07863.1 | -
Lysophospholipase L2 (2-acylglycerophosphotidate, n-C16:1) | 2-hexadec-9-enoyl-sn-glycerol 3-phosphate + H2O <=> 2 H+ + Glycerol-3-phosphate + hexadecenoate | cytosol | 3.1.1.5 | CDF08584.1 | -
glycerol-3-phosphate acyltransferase (C12:0) | Dodecanoyl-ACP + Glycerol-3-phosphate => ACP + 1-dodecanoyl-sn-glycerol 3-phosphate | cytosol | 2.3.1.15 | CDF07082.1 | -
acyl-[acyl-carrier-protein] synthetase  (n-C16:1) | ATP + ACP + hexadecenoate => Hexadecenoyl-ACP + PPi + AMP + 2 H+ | cytosol | 6.2.1.20 | CDF07082.1 | -
laurate-[acyl-carrier-protein] ligase | ATP + ddca + ACP => PPi + AMP + H+ + Dodecanoyl-ACP | cytosol | 6.2.1.20 | CDF07082.1 | -
acyl-[acyl-carrier-protein] synthetase  (n-C14:1) | ATP + ACP + tetradecenoate => PPi + AMP + 2 H+ + Tetradecenoyl-ACP | cytosol | 6.2.1.20 | CDF07082.1 | -
glycerol-3-phosphate acyltransferase (C14:1) | Tetradecenoyl-ACP + 2 H+ + Glycerol-3-phosphate => ACP + 1-tetradec-7-enoyl-sn-glycerol 3-phosphate | cytosol | 2.3.1.15 | CDF07082.1 | -
Lysophospholipase L1 (2-acylglycerophosphotidate, n-C14:1) (periplasm) | 1-tetradec-7-enoyl-sn-glycerol 3-phosphate + H2O => tetradecenoate + 2 H+ + Glycerol-3-phosphate | cytosol | 3.1.1.5 | CDF08584.1 | -
Phosphatidylglycerol synthase (n-C18:0) | Glycerol-3-phosphate + CDP-1,2-dioctadecanoylglycerol <=> Phosphatidylglycerophosphate dioctadecanoyl + CMP | cytosol | 2.7.8.5 | CDF07863.1 | -
phosphatidylglycerol phosphate phosphatase (n-C18:0) | H2O + Phosphatidylglycerophosphate dioctadecanoyl => Phosphate + H+ + Phosphatidylglycerol dioctadecanoyl | cytosol | 3.1.3.27 | - | -
stearoyl-cardiolipin synthase | 2 Phosphatidylglycerol dioctadecanoyl => Glycerol + Stearoylcardiolipin (B. subtilis) | cytosol | - | - | -
Lysophospholipase L2 (2-acylglycerophosphotidate, n-C16:0) | 2-hexadecanoyl-sn-glycerol 3-phosphate + H2O <=> 2 H+ + Glycerol-3-phosphate + Palmitate | cytosol | 3.1.1.5 | CDF08584.1 | -
Phosphatidylglycerol synthase (n-C14:1) | Glycerol-3-phosphate + CDP-1,2-ditetradec-7-enoylglycerol <=> Phosphatidylglycerophosphate ditetradec-7-enoyl + CMP | cytosol | 2.7.8.5 | CDF07863.1 | -
Lysophospholipase L2 (2-acylglycerophosphotidate, n-C14:0) | 2-tetradecanoyl-sn-glycerol 3-phosphate + H2O <=> 2 H+ + Glycerol-3-phosphate + Myristic acid | cytosol | 3.1.1.5 | CDF08584.1 | -
Glycerophosphodiester phosphodiesterase (Glycerophosphoserine) | Glycerophosphoserine + H2O <=> L-Serine + H+ + Glycerol-3-phosphate | cytosol | 3.1.4.46 | CDF07248.1 | -
Phosphatidylserine syntase (n-C18:0) | L-Serine + CDP-1,2-dioctadecanoylglycerol => CMP + 2 H+ + phosphatidylserine dioctadecanoyl | cytosol | 2.7.8.8 | - | -
Phosphatidylserine decarboxylase (n-C18:0) | phosphatidylserine dioctadecanoyl + 2 H+ => CO2 + phosphatidylethanolamine dioctadecanoyl | cytosol | 4.1.1.65 | - | -
anteisoheptadecanoyl-CDPdiacylglycerol:sn-glycerol-3-phosphate 3-phosphatidyltransferase | Glycerol-3-phosphate + CDP-1,2-dianteisoheptadecanoylglycerol <=> Dianteisoheptadecanoylphosphatidylglycerophosphate + CMP | cytosol | 2.7.8.5 | CDF07863.1 | -
Phosphatidylglycerol synthase (n-C14:0) | CDP-1,2-ditetradecanoylglycerol + Glycerol-3-phosphate <=> Phosphatidylglycerophosphate ditetradecanoyl + CMP | cytosol | 2.7.8.5 | CDF07863.1 | -
isoheptadecanoyl-CDPdiacylglycerol:sn-glycerol-3-phosphate 3-phosphatidyltransferase | CDP-1,2-diisoheptadecanoylglycerol + Glycerol-3-phosphate <=> Diisoheptadecanoylphosphatidylglycerophosphate + CMP | cytosol | 2.7.8.5 | CDF07863.1 | -
glycerol-3-phosphate acyltransferase (C16:0) | Palmitoyl-ACP + 2 H+ + Glycerol-3-phosphate => ACP + 1-hexadecanoyl-sn-glycerol 3-phosphate | cytosol | 2.3.1.15 | CDF07082.1 | -
Lysophospholipase L1 (2-acylglycerophosphotidate, n-C16:1) (periplasm) | 1-hexadec-9-enoyl-sn-glycerol 3-phosphate + H2O <=> 2 H+ + Glycerol-3-phosphate + hexadecenoate | cytosol | 3.1.1.5 | CDF08584.1 | -
isotetradecanoyl-CDPdiacylglycerol:sn-glycerol-3-phosphate 3-phosphatidyltransferase | Glycerol-3-phosphate + CDP-1,2-diisotetradecanoylglycerol <=> Diisotetradecanoylphosphatidylglycerophosphate + CMP | cytosol | 2.7.8.5 | CDF07863.1 | -
Lysophospholipase L1 (2-acylglycerophosphotidate, n-C14:0) (periplasm) | H2O + 1-tetradecanoyl-sn-glycerol 3-phosphate <=> H+ + Glycerol-3-phosphate + Myristic acid | cytosol | 3.1.1.5 | CDF08584.1 | -
Phosphatidylglycerol synthase (n-C12:0) | Glycerol-3-phosphate + CDP-1,2-didodecanoylglycerol <=> Phosphatidylglycerophosphate didodecanoyl + CMP | cytosol | 2.7.8.5 | CDF07863.1 | -
Phosphatidylglycerol synthase (n-C16:1) | Glycerol-3-phosphate + CDP-1,2-dihexadec-9-enoylglycerol <=> Phosphatidylglycerophosphate dihexadec-9-enoyl + CMP | cytosol | 2.7.8.5 | CDF07863.1 | -
Lysophospholipase L2 (2-acylglycerophosphoethanolamine, n-C14:0) | 2-Acyl-sn-glycero-3-phosphoethanolamine tetradecanoyl + H2O <=> Myristic acid + H+ + Glycerophosphoethanolamine | cytosol | 3.1.1.5 | CDF08584.1 | -
Lysophospholipase L2 (2-acylglycerophosphoethanolamine, n-C18:1) | 2-Acyl-sn-glycero-3-phosphoethanolamine octadec-11-enoyl + H2O <=> H+ + Glycerophosphoethanolamine + octadecenoate | cytosol | 3.1.1.5 | CDF08584.1 | -
Lysophospholipase L2 (2-acylglycerophosphoethanolamine, n-C18:0) | 2-Acyl-sn-glycero-3-phosphoethanolamine (n-C18:0) + H2O <=> H+ + Glycerophosphoethanolamine + ocdca | cytosol | 3.1.1.5 | CDF08584.1 | -
Lysophospholipase L1 (2-acylglycerophosphoethanolamine, n-C14:0) (periplasm) | 1-Acyl-sn-glycero-3-phosphoethanolamine tetradecanoyl + H2O <=> H+ + Glycerophosphoethanolamine + Myristic acid | cytosol | 3.1.1.5 | CDF08584.1 | -
Lysophospholipase L1 (2-acylglycerophosphoethanolamine, n-C12:0) (periplasm) | 1-Acyl-sn-glycero-3-phosphoethanolamine dodecanoyl + H2O <=> H+ + Glycerophosphoethanolamine + ddca | cytosol | 3.1.1.5 | CDF08584.1 | -
Lysophospholipase L1 (2-acylglycerophosphoethanolamine, n-C16:0) (periplasm) | 1-Acyl-sn-glycero-3-phosphoethanolamine hexadecanoyl + H2O <=> H+ + Palmitate + Glycerophosphoethanolamine | cytosol | 3.1.1.5 | CDF08584.1 | -
Lysophospholipase L1 (2-acylglycerophosphoglycerol, n-C16:0) (periplasm) | 1-Acyl-sn-glycero-3-phosphoglycerol hexadecanoyl + H2O <=> H+ + Palmitate + Glycerophosphoglycerol | cytosol | 3.1.1.5 | CDF08584.1 | -
Lysophospholipase L2 (2-acylglycerophosphoglycerol, n-C16:0) | 2-Acyl-sn-glycero-3-phosphoglycerol hexadecanoyl + H2O <=> H+ + Palmitate + Glycerophosphoglycerol | cytosol | 3.1.1.5 | CDF08584.1 | -
Glycerophosphodiester phosphodiesterase (Glycerophosphoglycerol) | Glycerophosphoglycerol + H2O => Glycerol + H+ + Glycerol-3-phosphate | cytosol | 3.1.4.46 | CDF07248.1 | -
Lysophospholipase L1 (2-acylglycerophosphoglycerol, n-C16:1) (periplasm) | 1-Acyl-sn-glycero-3-phosphoglycerol hexadec-9-enoyl + H2O <=> H+ + Glycerophosphoglycerol + hexadecenoate | cytosol | 3.1.1.5 | CDF08584.1 | -
Lysophospholipase L2 (2-acylglycerophosphoglycerol, n-C12:0) | 2-Acyl-sn-glycero-3-phosphoglycerol dodecanoyl + H2O <=> H+ + ddca + Glycerophosphoglycerol | cytosol | 3.1.1.5 | CDF08584.1 | -
Lysophospholipase L1 (2-acylglycerophosphoglycerol, n-C12:0) (periplasm) | 1-Acyl-sn-glycero-3-phosphoglycerol dodecanoyl + H2O <=> H+ + ddca + Glycerophosphoglycerol | cytosol | 3.1.1.5 | CDF08584.1 | -
Lysophospholipase L1 (2-acylglycerophosphoglycerol, n-C18:0) (periplasm) | 1-Acyl-sn-glycero-3-phosphoglycerol octadecanoyl + H2O <=> H+ + ocdca + Glycerophosphoglycerol | cytosol | 3.1.1.5 | CDF08584.1 | -
Lysophospholipase L2 (2-acylglycerophosphoglycerol, n-C18:0) | 2-Acyl-sn-glycero-3-phosphoglycerol octadecanoyl + H2O <=> H+ + ocdca + Glycerophosphoglycerol | cytosol | 3.1.1.5 | CDF08584.1 | -
Lysophospholipase L1 (2-acylglycerophosphoglycerol, n-C14:1) (periplasm) | 1-Acyl-sn-glycero-3-phosphoglycerol tetradec-7-enoyl + H2O <=> H+ + Glycerophosphoglycerol + tetradecenoate | cytosol | 3.1.1.5 | CDF08584.1 | -
Lysophospholipase L2 (2-acylglycerophosphoglycerol, n-C14:0) | 2-Acyl-sn-glycero-3-phosphoglycerol tetradecanoyl + H2O <=> H+ + Glycerophosphoglycerol + Myristic acid | cytosol | 3.1.1.5 | CDF08584.1 | -
Lysophospholipase L2 (2-acylglycerophosphoglycerol, n-C18:1) | 2-Acyl-sn-glycero-3-phosphoglycerol octadec-11-enoyl + H2O <=> H+ + Glycerophosphoglycerol + octadecenoate | cytosol | 3.1.1.5 | CDF08584.1 | -
Lysophospholipase L1 (2-acylglycerophosphoglycerol, n-C14:0) (periplasm) | 1-Acyl-sn-glycero-3-phosphoglycerol tetradecanoyl + H2O <=> H+ + Glycerophosphoglycerol + Myristic acid | cytosol | 3.1.1.5 | CDF08584.1 | -
Lysophospholipase L1 (2-acylglycerophosphoglycerol, n-C18:1) (periplasm) | 1-Acyl-sn-glycero-3-phosphoglycerol octadec-11-enoyl + H2O <=> H+ + Glycerophosphoglycerol + octadecenoate | cytosol | 3.1.1.5 | CDF08584.1 | -
Lysophospholipase L2 (2-acylglycerophosphoglycerol, n-C16:1) | 2-Acyl-sn-glycero-3-phosphoglycerol hexadec-9-enoyl + H2O <=> H+ + Glycerophosphoglycerol + hexadecenoate | cytosol | 3.1.1.5 | CDF08584.1 | -
fatty-acid--CoA ligase (hexadecenoate), peroxisomal | ATP + CoA + hexadecenoate => Hexadecenoyl-CoA + PPi + AMP | cytosol | - | CDF08021.1 | -
Lysophospholipase L2 (2-acylglycerophosphoethanolamine, n-C16:1) | 2-Acyl-sn-glycero-3-phosphoethanolamine hexadec-9-enoyl + H2O <=> H+ + Glycerophosphoethanolamine + hexadecenoate | cytosol | 3.1.1.5 | CDF08584.1 | -
Lysophospholipase L1 (2-acylglycerophosphoethanolamine, n-C14:1) (periplasm) | 1-Acyl-sn-glycero-3-phosphoethanolamine tetradec-7-enoyl + H2O <=> H+ + Glycerophosphoethanolamine + tetradecenoate | cytosol | 3.1.1.5 | CDF08584.1 | -
fatty-acid--CoA ligase (octadecenoate) | ATP + CoA + octadecenoate => Octadecenoyl-CoA + PPi + AMP | cytosol | - | CDF08021.1 | -
anteisopentadecanoyl-UDP-glucosyltransferase (monoglucosyl) | 1,2-Dianteisopentadecanoyl-sn-glycerol + UDP-glucose <=> UDP + Monoglucosyl-1,2 dianteisopentadecanoylglycerol | cytosol | - | CDF08253.1 | -
anteisopentadecanoyl-UDP-glucosyltransferase (diglucosyl) | UDP-glucose + Monoglucosyl-1,2 dianteisopentadecanoylglycerol <=> Diglucosyl-1,2 dianteisopentadecanoylglycerol + UDP | cytosol | - | CDF08253.1 | -
1-tetradecanoyl-sn-glycerol 3-phosphate O-acyltransferase (n-C14:0) | Myristoyl-ACP + 1-tetradecanoyl-sn-glycerol 3-phosphate + H+ => ACP + 1,2-ditetradecanoyl-sn-glycerol 3-phosphate | cytosol | 2.3.1.51 | CDF08661.1 or CDF06121.1 | -
CDP-diacylglycerol synthetase (n-C14:0) | CTP + 1,2-ditetradecanoyl-sn-glycerol 3-phosphate => PPi + H+ + CDP-1,2-ditetradecanoylglycerol | cytosol | 2.7.7.41 | CDF07231.1 | -
isohexadecanoyl-phosphatidate cytidylyltransferase | CTP + 1,2-diisohexadecanoyl-sn-glycerol 3-phosphate => CDP-1,2-diisohexadecanoylglycerol + PPi + H+ | cytosol | 2.7.7.41 | CDF07231.1 | -
Lactose galactohydrolase | LACT + H2O <=> D-Glucose + Galactose | cytosol | 3.2.1.108, 3.2.1.23 | CDF07788.1 or CDF07621.1 or CDF07789.1 or CDF08226.1 or CDF08744.1 or CDF08514.1 or CDF07308.1 or CDF08273.1 | -
Maltodextrin glucosidase (maltotetraose) | H2O + Maltotetraose <=> D-Glucose + Amylotriose | cytosol | - | CDF06517.1 | -
Maltodextrin glucosidase (maltoheptaose) | Maltoheptaose + H2O <=> D-Glucose + Maltohexaose | cytosol | - | CDF06517.1 | -
Amylomaltase (maltohexaose) | Maltose + Maltohexaose <=> D-Glucose + Maltoheptaose | cytosol | 2.4.1.25 | CDF08080.1 | -
Maltodextrin phosphorylase (maltohexaose) | Phosphate + Maltohexaose <=> Glucose-1-phosphate + Maltopentaose | cytosol | - | CDF07892.1 or CDF05928.1 or CDF08179.1 | -
Maltodextrin phosphorylase (maltopentaose) | Maltopentaose + Phosphate <=> Glucose-1-phosphate + Maltotetraose | cytosol | - | CDF07892.1 or CDF05928.1 or CDF08179.1 | -
1,4-alpha-glucan-branching enzyme | Phosphate + Glycogen <=> Glucose-1-phosphate + glycogen(n-1) | cytosol | - | CDF07892.1 or CDF05928.1 or CDF08179.1 | -
glycogen synthase (ADPGlc) | glycogen(n-1) + ADPglucose <=> Glycogen + ADP | cytosol | 2.4.1.21 | CDF07853.1 | -
CDP-diacylglycerol synthetase (n-C14:1) | 1,2-ditetradec-7-enoyl-sn-glycerol 3-phosphate + CTP => CDP-1,2-ditetradec-7-enoylglycerol + PPi + H+ | cytosol | 2.7.7.41 | CDF07231.1 | -
O3-acetyl-L-serine:thiosulfate 2-amino-2-carboxyethyltransferase (reducing, L-cysteine-forming) | H2S2O3 + O-Acetyl-L-serine + trdrd => Acetate + Sulfite + L-Cysteine + H+ + trdox | cytosol | 2.5.1.47, 2.5.1.49 | CDF07323.1 or CDF07325.1 or CDF08686.1 | -
13-methyl-3-oxo-tetra-decanoyl-ACP:NADP+ oxidoreductase | 13-methyl-3-oxo-tetra-decanoyl-ACP + NADPH + H+ <=> 13-methyl-3-hydroxy-tetra-decanoyl-ACP + NADP | cytosol | 1.1.1.0 | CDF06832.1 | -